One subsystem of Path2Models BMID000000141490, a genome-scale metabolic model of Metallosphaera sedula (strain ATCC 51363 / DSM 5348): 1 reaction and 1 gene.
The model assigns no subsystems; reactions are grouped by the KEGG pathway of their KEGG reaction, so a group may be only a fragment of its pathway. Arrows are two-way because the pipeline did not curate directions.

reaction | equation | compartment | EC | gene rule | PMID
R05506 | CoA + 3-oxo-3-phenylpropionyl-CoA <=> acetyl-CoA(4-) + benzoyl-CoA | intracellular | 2.3.1.-, 2.3.1.16 | MSED_RS06530 [Msed_1290] | -

Subsystem: Ethylbenzene degradation